# Metabolic pathways - Lonsdalea britannica (part 2 of 8)
KEGG pathway lbq01100
Organism: Lonsdalea britannica (Prokaryotes > Bacteria > Enterobacteria > Lonsdalea)
Derived from the reference map by orthology, which does not show that the pathway is active here.

## Histidine biosynthesis, PRPP => histidine (module M00026, complete in this genome)
Step 1: 5-Phospho-alpha-D-ribose 1-diphosphate <=> 1-(5-Phospho-D-ribosyl)-ATP. 1-(5-Phospho-D-ribosyl)-ATP + Diphosphate <=> ATP + 5-Phospho-alpha-D-ribose 1-diphosphate (R01071, EC 2.4.2.17). Catalysed by ATP phosphoribosyltransferase: CKQ53_15195.
Step 2: 1-(5-Phospho-D-ribosyl)-ATP <=> Phosphoribosyl-AMP. 1-(5-Phospho-D-ribosyl)-ATP + H2O <=> Phosphoribosyl-AMP + Diphosphate (R04035, EC 3.6.1.31). Catalysed by phosphoribosyl-AMP cyclohydrolase / phosphoribosyl-ATP pyrophosphohydrolase: CKQ53_15230.
Step 3: Phosphoribosyl-AMP <=> 5-(5-Phospho-D-ribosylaminoformimino)-1-(5-phosphoribosyl)-imidazole-4-carboxamide. Phosphoribosyl-AMP + H2O <=> 5-(5-Phospho-D-ribosylaminoformimino)-1-(5-phosphoribosyl)-imidazole-4-carboxamide (R04037, EC 3.5.4.19). Catalysed by phosphoribosyl-AMP cyclohydrolase / phosphoribosyl-ATP pyrophosphohydrolase: CKQ53_15230.
Step 4: 5-(5-Phospho-D-ribosylaminoformimino)-1-(5-phosphoribosyl)-imidazole-4-carboxamide <=> N-(5'-Phospho-D-1'-ribulosylformimino)-5-amino-1-(5''-phospho-D-ribosyl)-4-imidazolecarboxamide (R04640, EC 5.3.1.16). Catalysed by phosphoribosylformimino-5-aminoimidazole carboxamide ribotide isomerase: hisA (CKQ53_15220).
Step 5: N-(5'-Phospho-D-1'-ribulosylformimino)-5-amino-1-(5''-phospho-D-ribosyl)-4-imidazolecarboxamide <=> D-erythro-1-(Imidazol-4-yl)glycerol 3-phosphate. N-(5'-Phospho-D-1'-ribulosylformimino)-5-amino-1-(5''-phospho-D-ribosyl)-4-imidazolecarboxamide + L-Glutamine <=> D-erythro-1-(Imidazol-4-yl)glycerol 3-phosphate + 1-(5'-Phosphoribosyl)-5-amino-4-imidazolecarboxamide + L-Glutamate (R04558, EC 4.3.2.10). Catalysed by imidazole glycerol-phosphate synthase subunit HisF: hisF (CKQ53_15225); imidazole glycerol-phosphate synthase subunit HisH: hisH (CKQ53_15215).
Step 6: D-erythro-1-(Imidazol-4-yl)glycerol 3-phosphate <=> 3-(Imidazol-4-yl)-2-oxopropyl phosphate. D-erythro-1-(Imidazol-4-yl)glycerol 3-phosphate <=> 3-(Imidazol-4-yl)-2-oxopropyl phosphate + H2O (R03457, EC 4.2.1.19). Catalysed by imidazoleglycerol-phosphate dehydratase / histidinol-phosphatase: CKQ53_15210.
Step 7: 3-(Imidazol-4-yl)-2-oxopropyl phosphate <=> L-Histidinol phosphate. L-Histidinol phosphate + 2-Oxoglutarate <=> 3-(Imidazol-4-yl)-2-oxopropyl phosphate + L-Glutamate (R03243, EC 2.6.1.9). Catalysed by histidinol-phosphate aminotransferase: CKQ53_15205, CKQ53_16655.
Step 8: L-Histidinol phosphate <=> L-Histidinol. L-Histidinol phosphate + H2O <=> L-Histidinol + Orthophosphate (R03013, EC 3.1.3.15). Catalysed by imidazoleglycerol-phosphate dehydratase / histidinol-phosphatase: CKQ53_15210.
Step 9: L-Histidinol <=> L-Histidinal. L-Histidinol + NAD+ <=> L-Histidinal + NADH + H+ (R03012, EC 1.1.1.23). Catalysed by histidinol dehydrogenase: hisD (CKQ53_15200).
Step 10: L-Histidinal <=> L-Histidine. L-Histidinal + H2O + NAD+ <=> L-Histidine + NADH + H+ (R01163, EC 1.1.1.23). Catalysed by histidinol dehydrogenase: hisD.

## KDO2-lipid A biosynthesis, Raetz pathway, LpxL-LpxM type (module M00060, complete in this genome)
Step 1: UDP-N-acetyl-alpha-D-glucosamine <=> UDP-3-O-(3-hydroxytetradecanoyl)-N-acetylglucosamine. (3R)-3-Hydroxytetradecanoyl-[acyl-carrier protein] + UDP-N-acetyl-alpha-D-glucosamine <=> Acyl-carrier protein + UDP-3-O-(3-hydroxytetradecanoyl)-N-acetylglucosamine (R04567, EC 2.3.1.129). Catalysed by UDP-N-acetylglucosamine acyltransferase: CKQ53_09240.
Step 2: UDP-3-O-(3-hydroxytetradecanoyl)-N-acetylglucosamine <=> UDP-3-O-(3-hydroxytetradecanoyl)-D-glucosamine. UDP-3-O-(3-hydroxytetradecanoyl)-N-acetylglucosamine + H2O <=> UDP-3-O-(3-hydroxytetradecanoyl)-D-glucosamine + Acetate (R04587, EC 3.5.1.108). Catalysed by UDP-3-O-[3-hydroxymyristoyl] N-acetylglucosamine deacetylase: CKQ53_02405.
Step 3: UDP-3-O-(3-hydroxytetradecanoyl)-D-glucosamine <=> UDP-2,3-bis(3-hydroxytetradecanoyl)glucosamine. UDP-3-O-(3-hydroxytetradecanoyl)-D-glucosamine + (3R)-3-Hydroxytetradecanoyl-[acyl-carrier protein] <=> UDP-2,3-bis(3-hydroxytetradecanoyl)glucosamine + Acyl-carrier protein (R04550, EC 2.3.1.191). Catalysed by UDP-3-O-[3-hydroxymyristoyl] glucosamine N-acyltransferase: lpxD (CKQ53_09230).
Step 4: UDP-2,3-bis(3-hydroxytetradecanoyl)glucosamine <=> Lipid X. UDP-2,3-bis(3-hydroxytetradecanoyl)glucosamine + H2O <=> UMP + Lipid X (R04549, EC 3.6.1.54). Catalysed by UDP-2,3-diacylglucosamine hydrolase: lpxH (CKQ53_17370).
Step 5: UDP-2,3-bis(3-hydroxytetradecanoyl)glucosamine + Lipid X <=> Lipid A disaccharide. UDP-2,3-bis(3-hydroxytetradecanoyl)glucosamine + Lipid X <=> UDP + Lipid A disaccharide (R04606, EC 2.4.1.182). Catalysed by lipid-A-disaccharide synthase: CKQ53_09245.
Step 6: Lipid A disaccharide <=> 2,3,2'3'-Tetrakis(3-hydroxytetradecanoyl)-D-glucosaminyl-1,6-beta-D-glucosamine 1,4'-bisphosphate. ATP + Lipid A disaccharide <=> ADP + 2,3,2'3'-Tetrakis(3-hydroxytetradecanoyl)-D-glucosaminyl-1,6-beta-D-glucosamine 1,4'-bisphosphate (R04657, EC 2.7.1.130). Catalysed by tetraacyldisaccharide 4'-kinase: CKQ53_15080.
Step 7: 2,3,2'3'-Tetrakis(3-hydroxytetradecanoyl)-D-glucosaminyl-1,6-beta-D-glucosamine 1,4'-bisphosphate <=> 3-Deoxy-D-manno-octulosonyl-lipid IV(A). 2,3,2'3'-Tetrakis(3-hydroxytetradecanoyl)-D-glucosaminyl-1,6-beta-D-glucosamine 1,4'-bisphosphate + CMP-3-deoxy-D-manno-octulosonate <=> 3-Deoxy-D-manno-octulosonyl-lipid IV(A) + CMP (R04658, EC 2.4.99.12). Catalysed by 3-deoxy-D-manno-octulosonic-acid transferase: CKQ53_05860.
Step 8: 3-Deoxy-D-manno-octulosonyl-lipid IV(A) <=> KDO2-lipid IVA. 3-Deoxy-D-manno-octulosonyl-lipid IV(A) + CMP-3-deoxy-D-manno-octulosonate <=> KDO2-lipid IVA + CMP (R05074, EC 2.4.99.13). Catalysed by 3-deoxy-D-manno-octulosonic-acid transferase: CKQ53_05860.
Step 9: KDO2-lipid IVA <=> Lauroyl-KDO2-lipid IV(A). Dodecanoyl-[acyl-carrier protein] + KDO2-lipid IVA <=> Lauroyl-KDO2-lipid IV(A) + Acyl-carrier protein (R05146, EC 2.3.1.241). Catalysed by Kdo2-lipid IVA lauroyltransferase/acyltransferase: CKQ53_12145.
Step 10: Lauroyl-KDO2-lipid IV(A) <=> KDO2-lipid A. Tetradecanoyl-[acp] + Lauroyl-KDO2-lipid IV(A) <=> KDO2-lipid A + Acyl-carrier protein (R05075, EC 2.3.1.243). Catalysed by lauroyl-Kdo2-lipid IVA myristoyltransferase: msbB (CKQ53_14850).

## Glycolysis (Embden-Meyerhof pathway), glucose => pyruvate (module M00001, complete in this genome)
Step 1: alpha-D-Glucose <=> alpha-D-Glucose 6-phosphate. ATP + alpha-D-Glucose <=> ADP + alpha-D-Glucose 6-phosphate (R01786, EC 2.7.1.2). Catalysed by glucokinase: CKQ53_05455.
Step 2: alpha-D-Glucose 6-phosphate <=> D-Fructose 6-phosphate. Reaction R13199 (CKQ53_03285), as in step 9 of module M00004.
Step 3: D-Fructose 6-phosphate <=> D-Fructose 1,6-bisphosphate. ATP + D-Fructose 6-phosphate <=> ADP + D-Fructose 1,6-bisphosphate (R00756, EC 2.7.1.11). Catalysed by 6-phosphofructokinase 1: pfkA (CKQ53_04460), CKQ53_08845.
Step 4: D-Fructose 1,6-bisphosphate <=> Glycerone phosphate + D-Glyceraldehyde 3-phosphate (R01068, EC 4.1.2.13). Catalysed by fructose-bisphosphate aldolase, class II: CKQ53_02910.
Step 5: Glycerone phosphate <=> D-Glyceraldehyde 3-phosphate. D-Glyceraldehyde 3-phosphate <=> Glycerone phosphate (R01015, EC 5.3.1.1). Catalysed by triosephosphate isomerase (TIM): CKQ53_04445.
Step 6: D-Glyceraldehyde 3-phosphate <=> 3-Phospho-D-glyceroyl phosphate. D-Glyceraldehyde 3-phosphate + Orthophosphate + NAD+ <=> 3-Phospho-D-glyceroyl phosphate + NADH + H+ (R01061, EC 1.2.1.12). Catalysed by glyceraldehyde 3-phosphate dehydrogenase (phosphorylating): gap (CKQ53_14315).
Step 7: 3-Phospho-D-glyceroyl phosphate <=> 3-Phospho-D-glycerate. ATP + 3-Phospho-D-glycerate <=> ADP + 3-Phospho-D-glyceroyl phosphate (R01512, EC 2.7.2.3). Catalysed by phosphoglycerate kinase: pgk (CKQ53_02915).
Step 8: 3-Phospho-D-glycerate <=> 2-Phospho-D-glycerate. 2-Phospho-D-glycerate <=> 3-Phospho-D-glycerate (R01518, EC 5.4.2.11). Catalysed by 2,3-bisphosphoglycerate-dependent phosphoglycerate mutase: gpmA (CKQ53_10665), gpmA (CKQ53_11730); 2,3-bisphosphoglycerate-dependent phosphoglycerate mutase: CKQ53_02840.
Step 9: 2-Phospho-D-glycerate <=> Phosphoenolpyruvate. 2-Phospho-D-glycerate <=> Phosphoenolpyruvate + H2O (R00658, EC 4.2.1.11). Catalysed by enolase 1/2/3: CKQ53_01820.
Step 10: Phosphoenolpyruvate <=> Pyruvate. ATP + Pyruvate <=> ADP + Phosphoenolpyruvate (R00200, EC 2.7.1.40). Catalysed by pyruvate kinase: CKQ53_12535, pyk (CKQ53_14840).

## Lysine biosynthesis, succinyl-DAP pathway, aspartate => lysine (module M00016, complete in this genome)
Step 1: L-Aspartate <=> 4-Phospho-L-aspartate. ATP + L-Aspartate <=> ADP + 4-Phospho-L-aspartate (R00480, EC 2.7.2.4). Catalysed by aspartate kinase: CKQ53_03290; bifunctional aspartokinase / homoserine dehydrogenase 1: CKQ53_02810; bifunctional aspartokinase / homoserine dehydrogenase 2: metL (CKQ53_04355).
Step 2: 4-Phospho-L-aspartate <=> L-Aspartate 4-semialdehyde. L-Aspartate 4-semialdehyde + Orthophosphate + NADP+ <=> 4-Phospho-L-aspartate + NADPH + H+ (R02291, EC 1.2.1.11). Catalysed by aspartate-semialdehyde dehydrogenase: asd (CKQ53_03880).
Step 3: L-Aspartate 4-semialdehyde <=> (2S,4S)-4-Hydroxy-2,3,4,5-tetrahydrodipicolinate. L-Aspartate 4-semialdehyde + Pyruvate <=> (2S,4S)-4-Hydroxy-2,3,4,5-tetrahydrodipicolinate + H2O (R10147, EC 4.3.3.7). Catalysed by 4-hydroxy-tetrahydrodipicolinate synthase: CKQ53_10180.
Step 4: (2S,4S)-4-Hydroxy-2,3,4,5-tetrahydrodipicolinate <=> 2,3,4,5-Tetrahydrodipicolinate. 2,3,4,5-Tetrahydrodipicolinate + NAD+ + H2O <=> (2S,4S)-4-Hydroxy-2,3,4,5-tetrahydrodipicolinate + NADH + H+ (R04198, EC 1.17.1.8). Catalysed by 4-hydroxy-tetrahydrodipicolinate reductase: CKQ53_02690. Alternatively: 2,3,4,5-Tetrahydrodipicolinate + NADP+ + H2O <=> (2S,4S)-4-Hydroxy-2,3,4,5-tetrahydrodipicolinate + NADPH + H+ (R04199, EC 1.17.1.8). Catalysed by 4-hydroxy-tetrahydrodipicolinate reductase: CKQ53_02690.
Step 5: 2,3,4,5-Tetrahydrodipicolinate <=> N-Succinyl-2-L-amino-6-oxoheptanedioate. Succinyl-CoA + 2,3,4,5-Tetrahydrodipicolinate + H2O <=> CoA + N-Succinyl-2-L-amino-6-oxoheptanedioate (R04365, EC 2.3.1.117). Catalysed by 2,3,4,5-tetrahydropyridine-2,6-dicarboxylate N-succinyltransferase: dapD (CKQ53_09165).
Step 6: N-Succinyl-2-L-amino-6-oxoheptanedioate <=> N-Succinyl-LL-2,6-diaminoheptanedioate. N-Succinyl-LL-2,6-diaminoheptanedioate + 2-Oxoglutarate <=> N-Succinyl-2-L-amino-6-oxoheptanedioate + L-Glutamate (R04475, EC 2.6.1.17). Catalysed by acetylornithine/N-succinyldiaminopimelate aminotransferase: CKQ53_03670.
Step 7: N-Succinyl-LL-2,6-diaminoheptanedioate <=> LL-2,6-Diaminoheptanedioate. N-Succinyl-LL-2,6-diaminoheptanedioate + H2O <=> Succinate + LL-2,6-Diaminoheptanedioate (R02734, EC 3.5.1.18). Catalysed by succinyl-diaminopimelate desuccinylase: CKQ53_10220.
Step 8: LL-2,6-Diaminoheptanedioate <=> meso-2,6-Diaminoheptanedioate (R02735, EC 5.1.1.7). Catalysed by diaminopimelate epimerase: CKQ53_03965.
Step 9: meso-2,6-Diaminoheptanedioate <=> L-Lysine. meso-2,6-Diaminoheptanedioate <=> L-Lysine + CO2 (R00451, EC 4.1.1.20). Catalysed by diaminopimelate decarboxylase: lysA (CKQ53_00650), CKQ53_02160.

## Pimeloyl-ACP biosynthesis, BioC-BioH pathway, malonyl-ACP => pimeloyl-ACP (module M00572, complete in this genome)
Step 1: Malonyl-[acyl-carrier protein] <=> Malonyl-[acp] methyl ester. S-Adenosyl-L-methionine + Malonyl-[acyl-carrier protein] <=> S-Adenosyl-L-homocysteine + Malonyl-[acp] methyl ester (R09543, EC 2.1.1.197). Catalysed by malonyl-CoA O-methyltransferase: bioC (CKQ53_15970).
Step 2: Malonyl-[acp] methyl ester <=> 3-Ketoglutaryl-[acp] methyl ester. Malonyl-[acp] methyl ester + Malonyl-[acyl-carrier protein] <=> 3-Ketoglutaryl-[acp] methyl ester + CO2 + Acyl-carrier protein (R10115, EC 2.3.1.179, 2.3.1.41). Catalysed by 3-oxoacyl-[acyl-carrier-protein] synthase I: CKQ53_16915; 3-oxoacyl-[acyl-carrier-protein] synthase II: CKQ53_12235.
Step 3: 3-Ketoglutaryl-[acp] methyl ester <=> 3-Hydroxyglutaryl-[acp] methyl ester. 3-Ketoglutaryl-[acp] methyl ester + NADPH + H+ <=> 3-Hydroxyglutaryl-[acp] methyl ester + NADP+ (R10116, EC 1.1.1.100). Catalysed by 3-oxoacyl-[acyl-carrier protein] reductase: CKQ53_05980, fabG, CKQ53_16375.
Step 4: 3-Hydroxyglutaryl-[acp] methyl ester <=> Enoylglutaryl-[acp] methyl ester. 3-Hydroxyglutaryl-[acp] methyl ester <=> Enoylglutaryl-[acp] methyl ester + H2O (R10117, EC 4.2.1.59). Catalysed by 3-hydroxyacyl-[acyl-carrier-protein] dehydratase: fabZ.
Step 5: Enoylglutaryl-[acp] methyl ester <=> Glutaryl-[acp] methyl ester. Enoylglutaryl-[acp] methyl ester + NADPH + H+ <=> Glutaryl-[acp] methyl ester + NADP+ (R10118, EC 1.3.1.10). Catalysed by enoyl-[acyl-carrier protein] reductase I: CKQ53_12865.
Step 6: Glutaryl-[acp] methyl ester <=> 3-Ketopimeloyl-[acp] methyl ester. Glutaryl-[acp] methyl ester + Malonyl-[acyl-carrier protein] <=> 3-Ketopimeloyl-[acp] methyl ester + CO2 + Acyl-carrier protein (R10119, EC 2.3.1.179, 2.3.1.41). Catalysed by 3-oxoacyl-[acyl-carrier-protein] synthase I: CKQ53_16915; 3-oxoacyl-[acyl-carrier-protein] synthase II: CKQ53_12235.
Step 7: 3-Ketopimeloyl-[acp] methyl ester <=> 3-Hydroxypimeloyl-[acp] methyl ester. 3-Ketopimeloyl-[acp] methyl ester + NADPH + H+ <=> 3-Hydroxypimeloyl-[acp] methyl ester + NADP+ (R10120, EC 1.1.1.100). Catalysed by 3-oxoacyl-[acyl-carrier protein] reductase: CKQ53_05980, fabG, CKQ53_16375.
Step 8: 3-Hydroxypimeloyl-[acp] methyl ester <=> Enoylpimeloyl-[acp] methyl ester. 3-Hydroxypimeloyl-[acp] methyl ester <=> Enoylpimeloyl-[acp] methyl ester + H2O (R10121, EC 4.2.1.59). Catalysed by 3-hydroxyacyl-[acyl-carrier-protein] dehydratase: fabZ.
Step 9: Enoylpimeloyl-[acp] methyl ester <=> Pimeloyl-[acyl-carrier protein] methyl ester. Enoylpimeloyl-[acp] methyl ester + NADPH + H+ <=> Pimeloyl-[acyl-carrier protein] methyl ester + NADP+ (R10122, EC 1.3.1.10). Catalysed by enoyl-[acyl-carrier protein] reductase I: CKQ53_12865.
Step 10: Pimeloyl-[acyl-carrier protein] methyl ester <=> Pimeloyl-[acyl-carrier protein]. Pimeloyl-[acyl-carrier protein] methyl ester + H2O <=> Pimeloyl-[acyl-carrier protein] + Methanol (R09725, EC 3.1.1.85). Catalysed by pimeloyl-[acyl-carrier protein] methyl ester esterase: bioH (CKQ53_03835).

## Riboflavin biosynthesis, plants and bacteria, GTP => riboflavin/FMN/FAD (module M00125, complete in this genome)
Step 1: GTP <=> 2,5-Diamino-6-(5-phospho-D-ribosylamino)pyrimidin-4(3H)-one. GTP + 4 H2O <=> Formate + 2,5-Diamino-6-(5-phospho-D-ribosylamino)pyrimidin-4(3H)-one + 2 Orthophosphate (R00425, EC 3.5.4.25). Catalysed by GTP cyclohydrolase II: ribA (CKQ53_12800).
Step 2: 2,5-Diamino-6-(5-phospho-D-ribosylamino)pyrimidin-4(3H)-one <=> 5-Amino-6-(5'-phosphoribosylamino)uracil. 2,5-Diamino-6-(5-phospho-D-ribosylamino)pyrimidin-4(3H)-one + H2O <=> 5-Amino-6-(5'-phosphoribosylamino)uracil + Ammonia (R03459, EC 3.5.4.26). Catalysed by diaminohydroxyphosphoribosylaminopyrimidine deaminase / 5-amino-6-(5-phosphoribosylamino)uracil reductase: ribD (CKQ53_09580).
Step 3: 5-Amino-6-(5'-phosphoribosylamino)uracil <=> 5-Amino-6-(5'-phospho-D-ribitylamino)uracil. 5-Amino-6-(5'-phospho-D-ribitylamino)uracil + NADP+ <=> 5-Amino-6-(5'-phosphoribosylamino)uracil + NADPH + H+ (R03458, EC 1.1.1.193). Catalysed by diaminohydroxyphosphoribosylaminopyrimidine deaminase / 5-amino-6-(5-phosphoribosylamino)uracil reductase: ribD.
Step 4: 5-Amino-6-(5'-phospho-D-ribitylamino)uracil <=> 5-Amino-6-(1-D-ribitylamino)uracil. 5-Amino-6-(5'-phospho-D-ribitylamino)uracil + H2O <=> 5-Amino-6-(1-D-ribitylamino)uracil + Orthophosphate (R07280, EC 3.1.3.104). Catalysed by FMN hydrolase / 5-amino-6-(5-phospho-D-ribitylamino)uracil phosphatase: CKQ53_03950.
Step 5: New starting compound: D-Ribulose 5-phosphate <=> L-3,4-Dihydroxybutan-2-one 4-phosphate. D-Ribulose 5-phosphate <=> L-3,4-Dihydroxybutan-2-one 4-phosphate + Formate (R07281, EC 4.1.99.12). Catalysed by 3,4-dihydroxy 2-butanone 4-phosphate synthase: ribB (CKQ53_08625).
Step 6: 5-Amino-6-(1-D-ribitylamino)uracil + L-3,4-Dihydroxybutan-2-one 4-phosphate <=> 6,7-Dimethyl-8-(D-ribityl)lumazine. 5-Amino-6-(1-D-ribitylamino)uracil + L-3,4-Dihydroxybutan-2-one 4-phosphate <=> 6,7-Dimethyl-8-(D-ribityl)lumazine + 2 H2O + Orthophosphate (R04457, EC 2.5.1.78). Catalysed by 6,7-dimethyl-8-ribityllumazine synthase: CKQ53_09585.
Step 7: 6,7-Dimethyl-8-(D-ribityl)lumazine <=> Riboflavin. 2 6,7-Dimethyl-8-(D-ribityl)lumazine <=> Riboflavin + 5-Amino-6-(1-D-ribitylamino)uracil (R00066, EC 2.5.1.9). Catalysed by riboflavin synthase: CKQ53_12705.
Step 8: Riboflavin <=> FMN. ATP + Riboflavin <=> ADP + FMN (R00549, EC 2.7.1.26). Catalysed by riboflavin kinase / FMN adenylyltransferase: ribF (CKQ53_02715).
Step 9: FMN <=> FAD. ATP + FMN <=> Diphosphate + FAD (R00161, EC 2.7.7.2). Catalysed by riboflavin kinase / FMN adenylyltransferase: ribF.

## Ubiquinone biosynthesis, prokaryotes, chorismate (+ polyprenyl-PP) => ubiquinol (module M00117, complete in this genome)
Step 1: Chorismate <=> 4-Hydroxybenzoate. 4-Hydroxybenzoate + Pyruvate <=> Chorismate (R01302, EC 4.1.3.40). Catalysed by chorismate lyase: CKQ53_07630.
Step 2: 4-Hydroxybenzoate + all-trans-Polyprenyl diphosphate <=> 4-Hydroxy-3-polyprenylbenzoate. all-trans-Polyprenyl diphosphate + 4-Hydroxybenzoate <=> 4-Hydroxy-3-polyprenylbenzoate + Diphosphate (R05000, EC 2.5.1.39). Catalysed by 4-hydroxybenzoate polyprenyltransferase: CKQ53_07635.
Step 3: 4-Hydroxy-3-polyprenylbenzoate <=> 2-Polyprenylphenol. 2-Polyprenylphenol + CO2 <=> 4-Hydroxy-3-polyprenylbenzoate (R04985, EC 4.1.1.98). Catalysed by 4-hydroxy-3-polyprenylbenzoate decarboxylase: CKQ53_06075; flavin prenyltransferase: CKQ53_11105, CKQ53_16860.
Step 4: 2-Polyprenylphenol <=> 2-Polyprenyl-6-hydroxyphenol. 2-Polyprenylphenol + NADPH + H+ + Oxygen <=> 2-Polyprenyl-6-hydroxyphenol + NADP+ + H2O (R08768, EC 1.14.13.240). Catalysed by 2-polyprenylphenol 6-hydroxylase: CKQ53_07275.
Step 5: 2-Polyprenyl-6-hydroxyphenol <=> 2-Polyprenyl-6-methoxyphenol. 2-Polyprenyl-6-hydroxyphenol + S-Adenosyl-L-methionine <=> 2-Polyprenyl-6-methoxyphenol + S-Adenosyl-L-homocysteine (R08769, EC 2.1.1.222). Catalysed by 2-polyprenyl-6-hydroxyphenyl methylase / 3-demethylubiquinone-9 3-methyltransferase: CKQ53_09980.
Step 6: 2-Polyprenyl-6-methoxyphenol <=> 2-Methoxy-6-all-trans-polyprenyl-1,4-benzoquinol. 2-Polyprenyl-6-methoxyphenol + Oxygen <=> 2-Methoxy-6-all-trans-polyprenyl-1,4-benzoquinol + H2O (R12658, EC 1.14.13.-). Catalysed by 2-octaprenyl-6-methoxyphenol hydroxylase: CKQ53_07280.
Step 7: 2-Methoxy-6-all-trans-polyprenyl-1,4-benzoquinol <=> 5-Methoxy-2-methyl-3-(all-trans-polyprenyl)benzene-1,4-diol. S-Adenosyl-L-methionine + 2-Methoxy-6-all-trans-polyprenyl-1,4-benzoquinol <=> S-Adenosyl-L-homocysteine + 5-Methoxy-2-methyl-3-(all-trans-polyprenyl)benzene-1,4-diol (R09737, EC 2.1.1.201). Catalysed by demethylmenaquinone methyltransferase / 2-methoxy-6-polyprenyl-1,4-benzoquinol methylase: CKQ53_06030.
Step 8: 5-Methoxy-2-methyl-3-(all-trans-polyprenyl)benzene-1,4-diol <=> 3-Demethylubiquinol. 5-Methoxy-2-methyl-3-(all-trans-polyprenyl)benzene-1,4-diol + Reduced acceptor + Oxygen <=> 3-Demethylubiquinol + Acceptor + H2O (R12067, EC 1.14.99.60). Catalysed by 3-demethoxyubiquinol 3-hydroxylase: ubiF (CKQ53_10370).
Step 9: 3-Demethylubiquinol <=> Ubiquinol. S-Adenosyl-L-methionine + 3-Demethylubiquinol <=> S-Adenosyl-L-homocysteine + Ubiquinol (R12657, EC 2.1.1.64). Catalysed by 2-polyprenyl-6-hydroxyphenyl methylase / 3-demethylubiquinone-9 3-methyltransferase: CKQ53_09980.

## Methionine biosynthesis, aspartate => homoserine => methionine (module M00017, complete in this genome)
Step 1: L-Aspartate <=> 4-Phospho-L-aspartate. Reaction R00480 (CKQ53_03290, CKQ53_02810, metL), as in step 1 of module M00016.
Step 2: 4-Phospho-L-aspartate <=> L-Aspartate 4-semialdehyde. Reaction R02291 (asd), as in step 2 of module M00016.
Step 3: L-Aspartate 4-semialdehyde <=> L-Homoserine. L-Homoserine + NAD+ <=> L-Aspartate 4-semialdehyde + NADH + H+ (R01773, EC 1.1.1.3). Catalysed by bifunctional aspartokinase / homoserine dehydrogenase 1: CKQ53_02810; bifunctional aspartokinase / homoserine dehydrogenase 2: metL. Alternatively: L-Homoserine + NADP+ <=> L-Aspartate 4-semialdehyde + NADPH + H+ (R01775, EC 1.1.1.3). Catalysed by bifunctional aspartokinase / homoserine dehydrogenase 1: CKQ53_02810; bifunctional aspartokinase / homoserine dehydrogenase 2: metL.
Step 4: L-Homoserine <=> O-Succinyl-L-homoserine. Succinyl-CoA + L-Homoserine <=> CoA + O-Succinyl-L-homoserine (R01777, EC 2.3.1.46). Catalysed by homoserine O-succinyltransferase/O-acetyltransferase: CKQ53_03300.
Step 5: O-Succinyl-L-homoserine <=> L-Cystathionine. O-Succinyl-L-homoserine + L-Cysteine <=> L-Cystathionine + Succinate (R03260, EC 2.5.1.48). Catalysed by cystathionine gamma-synthase: CKQ53_04360.
Step 6: From the product of step 3: L-Homoserine <=> O-Phospho-L-homoserine. ATP + L-Homoserine <=> ADP + O-Phospho-L-homoserine (R01771, EC 2.7.1.39). Catalysed by homoserine kinase: CKQ53_02805.
Step 7: O-Phospho-L-homoserine <=> L-Cystathionine. Reaction R13363. No gene is listed for this step.
Step 8: L-Cystathionine <=> L-Homocysteine. L-Cystathionine + H2O <=> L-Homocysteine + Ammonia + Pyruvate (R01286, EC 4.4.1.13). Catalysed by cysteine-S-conjugate beta-lyase: CKQ53_06885.
Step 9: L-Homocysteine <=> L-Methionine. 5-Methyltetrahydropteroyltri-L-glutamate + L-Homocysteine <=> Tetrahydropteroyltri-L-glutamate + L-Methionine (R04405, EC 2.1.1.14). Catalysed by 5-methyltetrahydropteroyltriglutamate--homocysteine methyltransferase: CKQ53_05960.

## C5 isoprenoid biosynthesis, non-mevalonate pathway (module M00096, complete in this genome)
Step 1: D-Glyceraldehyde 3-phosphate + Pyruvate <=> 1-Deoxy-D-xylulose 5-phosphate. Pyruvate + D-Glyceraldehyde 3-phosphate <=> 1-Deoxy-D-xylulose 5-phosphate + CO2 (R05636, EC 2.2.1.7). Catalysed by 1-deoxy-D-xylulose-5-phosphate synthase: CKQ53_09605.
Step 2: 1-Deoxy-D-xylulose 5-phosphate <=> 2-C-Methyl-D-erythritol 4-phosphate. 2-C-Methyl-D-erythritol 4-phosphate + NADP+ <=> 1-Deoxy-D-xylulose 5-phosphate + NADPH + H+ (R05688, EC 1.1.1.267). Catalysed by 1-deoxy-D-xylulose-5-phosphate reductoisomerase: CKQ53_09200.
Step 3: 2-C-Methyl-D-erythritol 4-phosphate <=> 4-(Cytidine 5'-diphospho)-2-C-methyl-D-erythritol. 2-C-Methyl-D-erythritol 4-phosphate + CTP <=> 4-(Cytidine 5'-diphospho)-2-C-methyl-D-erythritol + Diphosphate (R05633, EC 2.7.7.60). Catalysed by 2-C-methyl-D-erythritol 4-phosphate cytidylyltransferase: CKQ53_01750.
Step 4: 4-(Cytidine 5'-diphospho)-2-C-methyl-D-erythritol <=> 2-Phospho-4-(cytidine 5'-diphospho)-2-C-methyl-D-erythritol. 4-(Cytidine 5'-diphospho)-2-C-methyl-D-erythritol + ATP <=> 2-Phospho-4-(cytidine 5'-diphospho)-2-C-methyl-D-erythritol + ADP (R05634, EC 2.7.1.148). Catalysed by 4-diphosphocytidyl-2-C-methyl-D-erythritol kinase: CKQ53_13940.
Step 5: 2-Phospho-4-(cytidine 5'-diphospho)-2-C-methyl-D-erythritol <=> 2-C-Methyl-D-erythritol 2,4-cyclodiphosphate. 2-Phospho-4-(cytidine 5'-diphospho)-2-C-methyl-D-erythritol <=> 2-C-Methyl-D-erythritol 2,4-cyclodiphosphate + CMP (R05637, EC 4.6.1.12). Catalysed by 2-C-methyl-D-erythritol 2,4-cyclodiphosphate synthase: CKQ53_01745.
Step 6: 2-C-Methyl-D-erythritol 2,4-cyclodiphosphate <=> 1-Hydroxy-2-methyl-2-butenyl 4-diphosphate. 2-C-Methyl-D-erythritol 2,4-cyclodiphosphate + 2 Reduced ferredoxin <=> 1-Hydroxy-2-methyl-2-butenyl 4-diphosphate + H2O + 2 Oxidized ferredoxin (R08689, EC 1.17.7.1). Catalysed by (E)-4-hydroxy-3-methylbut-2-enyl-diphosphate synthase: CKQ53_17720. Alternatively: 1-Hydroxy-2-methyl-2-butenyl 4-diphosphate + H2O + Oxidized flavodoxin <=> 2-C-Methyl-D-erythritol 2,4-cyclodiphosphate + Reduced flavodoxin (R10859, EC 1.17.7.3). Catalysed by (E)-4-hydroxy-3-methylbut-2-enyl-diphosphate synthase: CKQ53_17720.
Step 7: 1-Hydroxy-2-methyl-2-butenyl 4-diphosphate <=> Isopentenyl diphosphate. 1-Hydroxy-2-methyl-2-butenyl 4-diphosphate + 2 Reduced ferredoxin + 2 H+ <=> Isopentenyl diphosphate + 2 Oxidized ferredoxin + H2O (R05884, EC 1.17.7.4). Catalysed by 4-hydroxy-3-methylbut-2-en-1-yl diphosphate reductase: CKQ53_02695.
Step 8: Isopentenyl diphosphate <=> Dimethylallyl diphosphate (R01123, EC 5.3.3.2). Catalysed by isopentenyl-diphosphate Delta-isomerase: CKQ53_05280, CKQ53_11090.

## Thiamine biosynthesis, prokaryotes, AIR (+ DXP/tyrosine) => TMP/TPP (module M00127, complete in this genome)
Step 1: Sulfur-carrier protein <=> Adenylyl-[sulfur-carrier protein]. Sulfur-carrier protein + ATP <=> Adenylyl-[sulfur-carrier protein] + Diphosphate (R07459, EC 2.7.7.73). Catalysed by sulfur carrier protein ThiS adenylyltransferase: CKQ53_06240.
Step 2: Adenylyl-[sulfur-carrier protein] <=> Thiocarboxy-[sulfur-carrier protein]. [Enzyme]-S-sulfanylcysteine + Adenylyl-[sulfur-carrier protein] + Reduced acceptor <=> AMP + Thiocarboxy-[sulfur-carrier protein] + [Enzyme]-cysteine + Acceptor (R07461, EC 2.8.1.4). Catalysed by tRNA uracil 4-sulfurtransferase: CKQ53_09620.
Step 3: New starting compound: L-Tyrosine <=> Iminoglycine. L-Tyrosine + S-Adenosyl-L-methionine + Reduced acceptor <=> Iminoglycine + 4-Cresol + 5'-Deoxyadenosine + L-Methionine + Acceptor (R10246, EC 4.1.99.19). Catalysed by 2-iminoacetate synthase: CKQ53_06225.
Step 4: 1-Deoxy-D-xylulose 5-phosphate + Iminoglycine + Thiocarboxy-[sulfur-carrier protein] <=> 2-[(2R,5Z)-2-Carboxy-4-methylthiazol-5(2H)-ylidene]ethyl phosphate. 1-Deoxy-D-xylulose 5-phosphate + Iminoglycine + Thiocarboxy-[sulfur-carrier protein] <=> 2-[(2R,5Z)-2-Carboxy-4-methylthiazol-5(2H)-ylidene]ethyl phosphate + Sulfur-carrier protein + 2 H2O (R10247, EC 2.8.1.10). Catalysed by thiazole synthase: CKQ53_06230.
Step 5: 2-[(2R,5Z)-2-Carboxy-4-methylthiazol-5(2H)-ylidene]ethyl phosphate <=> 2-(2-Carboxy-4-methylthiazol-5-yl)ethyl phosphate. Reaction R09977. No gene is listed for this step.
Step 6: New starting compound: Aminoimidazole ribotide <=> 4-Amino-2-methyl-5-(phosphooxymethyl)pyrimidine. Aminoimidazole ribotide + S-Adenosyl-L-methionine <=> 4-Amino-2-methyl-5-(phosphooxymethyl)pyrimidine + 5'-Deoxyadenosine + L-Methionine + Formate + CO (R03472, EC 4.1.99.17). Catalysed by phosphomethylpyrimidine synthase: CKQ53_06250.
Step 7: 4-Amino-2-methyl-5-(phosphooxymethyl)pyrimidine <=> 4-Amino-5-hydroxymethyl-2-methylpyrimidine diphosphate. ATP + 4-Amino-2-methyl-5-(phosphooxymethyl)pyrimidine <=> ADP + 4-Amino-5-hydroxymethyl-2-methylpyrimidine diphosphate (R04509, EC 2.7.4.7). Catalysed by hydroxymethylpyrimidine/phosphomethylpyrimidine kinase: thiD (CKQ53_17545).
Step 8: 4-Amino-5-hydroxymethyl-2-methylpyrimidine diphosphate + 2-(2-Carboxy-4-methylthiazol-5-yl)ethyl phosphate <=> Thiamin monophosphate. 4-Amino-5-hydroxymethyl-2-methylpyrimidine diphosphate + 2-(2-Carboxy-4-methylthiazol-5-yl)ethyl phosphate <=> Thiamin monophosphate + Diphosphate + CO2 (R10712, EC 2.5.1.3). Catalysed by thiamine-phosphate pyrophosphorylase: CKQ53_06245.
Step 9: Thiamin monophosphate <=> Thiamin diphosphate. ATP + Thiamin monophosphate <=> ADP + Thiamin diphosphate (R00617, EC 2.7.4.16). Catalysed by thiamine-monophosphate kinase: CKQ53_09595.

## Deoxyribonucleotide biosynthesis, ADP/GDP/CDP/UDP => dATP/dGTP/dCTP/dUTP (module M00053, complete in this genome)
Step 1: ADP <=> dADP. dADP + Thioredoxin disulfide + H2O <=> Thioredoxin + ADP (R02017, EC 1.17.4.1). Catalysed by ribonucleoside-diphosphate reductase alpha chain: CKQ53_00585, CKQ53_09975; ribonucleoside-diphosphate reductase beta chain: nrdF (CKQ53_00590), CKQ53_09970.
Step 2: dADP <=> dATP. ATP + dADP <=> ADP + dATP (R01137, EC 2.7.4.6). Catalysed by nucleoside-diphosphate kinase: CKQ53_17740.
Step 3: New starting compound: GDP <=> dGDP. dGDP + Thioredoxin disulfide + H2O <=> GDP + Thioredoxin (R02019, EC 1.17.4.1). Catalysed by ribonucleoside-diphosphate reductase alpha chain: CKQ53_00585, CKQ53_09975; ribonucleoside-diphosphate reductase beta chain: nrdF, CKQ53_09970.
Step 4: dGDP <=> dGTP. ATP + dGDP <=> ADP + dGTP (R01857, EC 2.7.4.6). Catalysed by nucleoside-diphosphate kinase: CKQ53_17740.
Step 5: New starting compound: CDP <=> dCDP. dCDP + Thioredoxin disulfide + H2O <=> Thioredoxin + CDP (R02024, EC 1.17.4.1). Catalysed by ribonucleoside-diphosphate reductase alpha chain: CKQ53_00585, CKQ53_09975; ribonucleoside-diphosphate reductase beta chain: nrdF, CKQ53_09970.
Step 6: dCDP <=> dCTP. ATP + dCDP <=> ADP + dCTP (R02326, EC 2.7.4.6). Catalysed by nucleoside-diphosphate kinase: CKQ53_17740.
Step 7: New starting compound: UDP <=> dUDP. dUDP + Thioredoxin disulfide + H2O <=> Thioredoxin + UDP (R02018, EC 1.17.4.1). Catalysed by ribonucleoside-diphosphate reductase alpha chain: CKQ53_00585, CKQ53_09975; ribonucleoside-diphosphate reductase beta chain: nrdF, CKQ53_09970.
Step 8: dUDP <=> dUTP. ATP + dUDP <=> ADP + dUTP (R02331, EC 2.7.4.6). Catalysed by nucleoside-diphosphate kinase: CKQ53_17740.

## Gluconeogenesis, oxaloacetate => fructose-6P (module M00003, complete in this genome)
Step 1: Oxaloacetate <=> Phosphoenolpyruvate. ATP + Oxaloacetate <=> ADP + Phosphoenolpyruvate + CO2 (R00341, EC 4.1.1.49). Catalysed by phosphoenolpyruvate carboxykinase (ATP): pckA (CKQ53_03775).
Step 2: Phosphoenolpyruvate <=> 2-Phospho-D-glycerate. Reaction R00658 (CKQ53_01820), as in step 9 of module M00001.
